AGORA2 Enterococcus faecalis HH22: Glycolysis/gluconeogenesis
Organism: Enterococcus faecalis HH22
30 reactions and 36 genes.

reaction | equation | compartment | EC | gene rule | PMID
6PHBG: 6-phospho-beta-glucosidase | H2O + Salicin 6-phosphate → 2-(Hydroxymethyl)phenol + D-Glucose 6-phosphate | cytosol | 3.2.1.86 | UKU_RS07610 or UKU_RS12180 or UKU_RS13005 or UKU_RS07705 or UKU_RS13955 or UKU_RS17960 or UKU_RS07615 | -
G6PI: alpha-D-Glucose 6-phosphate ketol-isomerase | D-Glucose 6-phosphate ⇌ beta-D-glucose 6-phosphate | cytosol | 5.3.1.9 | UKU_RS13030 | -
G6PI3: beta-D-Glucose 6-phosphate ketol-isomerase | beta-D-glucose 6-phosphate ⇌ D-Fructose 6-phosphate | cytosol | 5.3.1.9 | UKU_RS13030 | -
PFK: Phosphofructokinase | ATP + D-Fructose 6-phosphate → ADP + D-Fructose 1,6-bisphosphate + H+ | cytosol | 2.7.1.11 | 491075.3.1043_22.peg | -
FBA: Fructose-Bisphosphate Aldolase | D-Fructose 1,6-bisphosphate ⇌ Dihydroxyacetone phosphate + Glyceraldehyde 3-phosphate | cytosol | 4.1.2.13 | 491075.3.755_5.peg | -
TPI: Triose-Phosphate Isomerase | Dihydroxyacetone phosphate ⇌ Glyceraldehyde 3-phosphate | cytosol | 5.3.1.1 | 491075.3.1715_45.peg | -
GAPD: Glyceraldehyde-3-Phosphate Dehydrogenase | Glyceraldehyde 3-phosphate + NAD+ + phosphate ⇌ 3-Phospho-D-glyceroyl phosphate + H+ + NADH | cytosol | 1.2.1.12, 1.2.1.59 | - | -
PGK: Phosphoglycerate Kinase | 3-Phospho-D-glycerate + ATP ⇌ 3-Phospho-D-glyceroyl phosphate + ADP | cytosol | 2.7.2.3 | 491075.3.1714_30.peg | -
FBP: Fructose-Bisphosphatase | D-Fructose 1,6-bisphosphate + H2O → D-Fructose 6-phosphate + phosphate | cytosol | 3.1.3.11 | 491075.3.340_9.peg | -
PGI: Glucose-6-Phosphate Isomerase | D-Glucose 6-phosphate ⇌ D-Fructose 6-phosphate | cytosol | 5.3.1.9 | 491075.3.261_27.peg | -
PGMT2: phosphoglucomutase | beta D-Glucose 1-phosphate ⇌ beta-D-glucose 6-phosphate | cytosol | 5.4.2.2 | UKU_RS10710 or UKU_RS06375 | -
PGMT: Phosphoglucomutase | D-Glucose 1-phosphate ⇌ D-Glucose 6-phosphate | cytosol | 5.4.2.2, 5.4.2.5, 5.4.2.8 | - | -
6PHBG2: Salicin 6 phosphate glucohydrolase | H2O + Salicin 6-phosphate → 2-(Hydroxymethyl)phenol + beta-D-glucose 6-phosphate | cytosol | 3.2.1.86 | UKU_RS07615 or UKU_RS17960 or UKU_RS12180 or UKU_RS07610 or UKU_RS13005 or UKU_RS07705 or UKU_RS13955 | -
AB6PGH: Arbutin 6-phosphate glucohydrolase | Arbutin 6-phosphate + H2O → D-Glucose 6-phosphate + Hydroquinone | cytosol | 3.2.1.86 | UKU_RS13005 or UKU_RS07610 or UKU_RS12180 or UKU_RS13955 or UKU_RS07705 or UKU_RS07615 or UKU_RS17960 | -
AB6PGH2: Arbutin 6-phosphate glucohydrolase | Arbutin 6-phosphate + H2O → beta-D-glucose 6-phosphate + Hydroquinone | cytosol | 3.2.1.86 | UKU_RS07615 or UKU_RS17960 or UKU_RS13005 or UKU_RS12180 or UKU_RS07610 or UKU_RS13955 or UKU_RS07705 | -
ACS: Acetyl Coenzyme A Synthetase | Acetate + ATP + CoA → Acetyl-CoA + AMP + Diphosphate | cytosol | 6.2.1.1 | - | -
PDHbr: pyruvate dehydrogenase (dihydrolipoamide) reversible | S-Acetyldihydrolipoamide + CoA ⇌ Acetyl-CoA + dihydrolipoamide | cytosol | 2.3.1.12 | UKU_RS12730 | -
PDHc: pyruvate dehydrogenase (dihydrolipoamide dehydrogenase) | dihydrolipoamide + NAD+ → H+ + lipoamide + NADH | cytosol | 1.8.1.4 | UKU_RS14210 or UKU_RS12735 | -
ALCD2x: alcohol dehydrogenase (ethanol) | Ethanol + NAD+ ⇌ Acetaldehyde + H+ + NADH | cytosol | 1.1.1.1, 1.1.1.71 | UKU_RS14090 or UKU_RS10435 or UKU_RS14985 | -
BGLA1: 6-phospho-beta-glucosidase | 6-Phospho-beta-D-glucosyl-(1,4)-D-glucose + H2O → D-Glucose 6-phosphate + D-glucose | cytosol | 3.2.1.86 | UKU_RS07610 or UKU_RS12180 or UKU_RS13005 or UKU_RS07705 or UKU_RS13955 or UKU_RS07615 or UKU_RS17960 | -
GALM1r: aldose 1-epimerase (glucose), reversible | beta D-glucose ⇌ D-glucose | cytosol | 5.1.3.3 | UKU_RS10705 or UKU_RS11330 | -
HEX1: Hexokinase (D-Glucose:ATP) | ATP + D-glucose → ADP + D-Glucose 6-phosphate + H+ | cytosol | 2.7.1.1, 2.7.1.2 | UKU_RS18840 | -
ENO: Enolase | D-Glycerate 2-phosphate ⇌ H2O + Phosphoenolpyruvate | cytosol | 4.2.1.11 | 491075.3.1716_3.peg | -
PYK: Pyruvate Kinase | ADP + H+ + Phosphoenolpyruvate → ATP + Pyruvate | cytosol | 2.7.1.40 | 491075.3.1044_36.peg or 491075.3.1045_36.peg | -
LDH_L: L-Lactate Dehydrogenase | L-lactate + NAD+ ⇌ H+ + NADH + Pyruvate | cytosol | 1.1.1.27 | UKU_RS09220 or UKU_RS05075 | -
PPDK: Pyruvate,phosphate dikinase. | ATP + phosphate + Pyruvate → AMP + H+ + Phosphoenolpyruvate + Diphosphate | cytosol | 2.7.9.1 | UKU_RS11045 | -
FRUK: fructose-1-phosphate kinase | ATP + D-Fructose 1-phosphate → ADP + D-Fructose 1,6-bisphosphate + H+ | cytosol | 2.7.1.56 | (UKU_RS09480 or UKU_RS09600) and (UKU_RS09480 or UKU_RS14895) | -
HEXb: ATPD-glucose 6-phosphotransferase | ATP + beta D-glucose → ADP + beta-D-glucose 6-phosphate + H+ | cytosol | 2.7.1.1 | UKU_RS18840 | -
PFK_2: Phosphofructokinase | ATP + D-Tagatose 6-phosphate → ADP + H+ + D-Tagatose 1,6-biphosphate | cytosol | 2.7.1.11 | ((UKU_RS09480 or UKU_RS14895) and (UKU_RS09480 or UKU_RS09600)) or UKU_RS11150 | -
PGM: Phosphoglycerate Mutase | D-Glycerate 2-phosphate ⇌ 3-Phospho-D-glycerate | cytosol | 5.4.2.1, 5.4.2.11, 5.4.2.12 | 491075.3.2208_33.peg | -